Triacylglycerol Degradation TG(18:0/18:3(9Z,12Z,15Z)/20:1(11Z)) (SMP0012692, PW013555)

Organism: Arabidopsis thaliana
Category: Metabolite Pathway / Metabolic

Description
In higher plants, the primary seed storage reserve is triacylglycerol rather than carbohydrates. Thus, triacylglycerol degradation is an important pathway from which plants obtain energy for growth. First, triacylglycerol lipase, an enzyme localized to the oil body (storage vacuole) membrane, catalyzes the conversion of a triglyceride into a 1,2-diglyceride. Second, the predicted enzyme diglyceride lipase (coloured orange in the image) is theorized to catalyze the conversion of a 1,2-diglyceride iinto a 2-acylglycerol. Third, a 2-acylglycerol is spontaneously converted into a 1-monoglyceride. Fourth, acylhydrolase catalyzes the conversion of a 1-monoglyceride into glycerol. Fifth, glycerol kinase catalyzes the conversion of glycerol into glycerol 3-phosphate. Sixth, glycerol-3-phosphate dehydrogenase (coloured dark green in the image), localized to the mitochondrial inner membrane, catalyzes the conversion of glycerol 3-phosphate into glycerone phosphate.

Proteins
glycerol kinase (NHO1, Q9M8L4); acylhydrolase (DSEL, O49523); glycerol 3-phosphate transporter (?, Z0Z000); glycerol-3-phosphate dehydrogenase (SDP6, Q9SS48); diglyceride lipase (?, Z0Z000); triacylglycerol lipase (SDP1, Q9LZA6)

Metabolites
11Z-Eicosenoic acid; Adenosine diphosphate; Adenosine triphosphate; Alpha-Linolenic acid; DG(18:0/18:3(9Z,12Z,15Z)/0:0); Glycerol; Glycerol 3-phosphate; Glycerone phosphate; Hydrogen Ion; MG(0:0/18:3(9Z,12Z,15Z)/0:0); MG(18:3(9Z,12Z,15Z)/0:0/0:0); Stearic acid; TG(18:0/18:3(9Z,12Z,15Z)/20:1(11Z)); Water; an electron-transfer quinone; electron-transfer quinol

Reactions
1. TG(18:0/18:3(9Z,12Z,15Z)/20:1(11Z)) + Water => DG(18:0/18:3(9Z,12Z,15Z)/0:0) + Hydrogen Ion + 11Z-Eicosenoic acid; enzyme: triacylglycerol lipase (SDP1); EC 3.1.1.3
2. DG(18:0/18:3(9Z,12Z,15Z)/0:0) + Water => MG(0:0/18:3(9Z,12Z,15Z)/0:0) + Stearic acid + Hydrogen Ion; enzyme: diglyceride lipase (?); EC 3.1.1.34/3.1.1.79
3. MG(0:0/18:3(9Z,12Z,15Z)/0:0) => MG(18:3(9Z,12Z,15Z)/0:0/0:0); spontaneous
4. Water + MG(18:3(9Z,12Z,15Z)/0:0/0:0) => Glycerol + Alpha-Linolenic acid + Hydrogen Ion; enzyme: acylhydrolase (DSEL); EC 3.1.1.23
5. Glycerol + Adenosine triphosphate <=> Adenosine diphosphate + Hydrogen Ion + Glycerol 3-phosphate; enzyme: glycerol kinase (NHO1); EC 2.7.1.30
6. Transport: Glycerol 3-phosphate [Cytosol] => Glycerol 3-phosphate [Mitochondrial Inner Membrane]; transporter: glycerol 3-phosphate transporter (?)
7. Glycerol 3-phosphate + an electron-transfer quinone => Glycerone phosphate + electron-transfer quinol; enzyme: glycerol-3-phosphate dehydrogenase (SDP6); EC 1.1.5.3

Linked pathways
diacylglycerol and triacylglycerol biosynthesis via TG(18:0/18:3(9Z,12Z,15Z)/20:1(11Z))

References
PMID 22303259, PMID 21477884, PMID 14756771, PMID 12586344, PMID 11130712, PMID 27862469, PMID 11130713